One subsystem of bin32.mdl (vicru93/Community-scale-metabolic-modelling-in-AD), a genome-scale metabolic model of an organism or community that the file does not name: 6 reactions and 10 genes.
The model file names no subsystems; reactions are grouped by the subsystem or pathway that their identifiers have in BiGG, VMH, KEGG or MetaCyc, so a group may be only a fragment of its pathway.

1. pyridoxine 5'-phosphate synthase, EC 2.6.99.2
   1-deoxy-D-xylulose5-phosphate + 3-Amino-2-oxopropyl phosphate => 2 H2O + Phosphate + H+ + Pyridoxine phosphate  (cytosol)
   Genes: bin32_IDBA_re-assembly_contigs.fa_assembly.RAST.CDS.407 and bin32_IDBA_re-assembly_contigs.fa_assembly.RAST.CDS.407_mRNA
   Rhea 15268, 15266; KEGG R05838; MetaNetX MNXR109875

2. NAD-dependent threonine 4-phosphate dehydrogenase, EC 1.1.1.262
   NAD + 4-(Phosphonooxy)-threonine <=> NADH + H+ + 2-Amino-3-oxo-4-phosphonooxybutyrate  (cytosol)
   Genes: bin32_IDBA_re-assembly_contigs.fa_assembly.RAST.CDS.1442 and bin32_IDBA_re-assembly_contigs.fa_assembly.RAST.CDS.1442_mRNA
   Rhea 14456; KEGG R05681; MetaNetX MNXR109761

3. 4-phospho-D-erythronate:NAD+ 2-oxidoreductase, EC 1.1.1.290
   NAD + 4-Phosphoerythronate <=> NADH + H+ + 2-Oxo-3-hydroxy-4-phosphobutanoate  (cytosol)
   Genes: bin32_IDBA_re-assembly_contigs.fa_assembly.RAST.CDS.1637 and bin32_IDBA_re-assembly_contigs.fa_assembly.RAST.CDS.1637_mRNA
   Rhea 18830, 18832; KEGG R04210; MetaNetX MNXR102495

4. O-Phospho-4-hydroxy-L-threonine:2-oxoglutarate aminotransferase, EC 2.6.1.52
   2-Oxoglutarate + 4-(Phosphonooxy)-threonine <=> L-Glutamate + 2-Oxo-3-hydroxy-4-phosphobutanoate  (cytosol)
   Genes: bin32_IDBA_re-assembly_contigs.fa_assembly.RAST.CDS.525 and bin32_IDBA_re-assembly_contigs.fa_assembly.RAST.CDS.525_mRNA
   Rhea 16576; KEGG R05085; MetaNetX MNXR102169

5. O-Phospho-4-hydroxy-L-threonine phospho-lyase (adding water), EC 4.2.3.1
   H2O + 4-(Phosphonooxy)-threonine => Phosphate + 4-Hydroxy-L-threonine  (cytosol)
   Genes: bin32_IDBA_re-assembly_contigs.fa_assembly.RAST.CDS.633 and bin32_IDBA_re-assembly_contigs.fa_assembly.RAST.CDS.633_mRNA
   Rhea 30662; KEGG R05086; MetaNetX MNXR95024

6. Pyridoxal 5-phosphate synthase
   L-Glutamine + Glyceraldehyde3-phosphate + D-Ribulose5-phosphate => 3 H2O + Phosphate + Pyridoxal phosphate + L-Glutamate + H+  (cytosol)
   KEGG R07456; MetaNetX MNXR103369

Genes: bin32_IDBA_re-assembly_contigs.fa_assembly.RAST.CDS.407, bin32_IDBA_re-assembly_contigs.fa_assembly.RAST.CDS.407_mRNA, bin32_IDBA_re-assembly_contigs.fa_assembly.RAST.CDS.1442, bin32_IDBA_re-assembly_contigs.fa_assembly.RAST.CDS.1442_mRNA, bin32_IDBA_re-assembly_contigs.fa_assembly.RAST.CDS.1637, bin32_IDBA_re-assembly_contigs.fa_assembly.RAST.CDS.1637_mRNA, bin32_IDBA_re-assembly_contigs.fa_assembly.RAST.CDS.633, bin32_IDBA_re-assembly_contigs.fa_assembly.RAST.CDS.633_mRNA, bin32_IDBA_re-assembly_contigs.fa_assembly.RAST.CDS.525, bin32_IDBA_re-assembly_contigs.fa_assembly.RAST.CDS.525_mRNA

Subsystem: Vitamin B6 metabolism